Phenylalanine metabolism - Saccharolobus islandicus M.16.4
KEGG pathway sid00360
Organism: Saccharolobus islandicus M.16.4 (Prokaryotes > Archaea > Thermoproteota > Saccharolobus)
Projected from a reference pathway through KEGG orthologs, so not all of it need apply to this organism.
Class: Metabolism > Amino acid metabolism

Reactions
  trans-Cinnamate => cis-3-(3-Carboxyethenyl)-3,5-cyclohexadiene-1,2-diol. trans-Cinnamate + Oxygen + NADH + H+ <=> cis-3-(3-Carboxyethenyl)-3,5-cyclohexadiene-1,2-diol + NAD+ (R06783, EC 1.14.12.19). Catalysed by 3-phenylpropionate/trans-cinnamate dioxygenase ferredoxin reductase component: M164_0356, M164_0417.
  Phenylacetic acid => Phenylacetyl-CoA. ATP + Phenylacetic acid + CoA <=> AMP + Diphosphate + Phenylacetyl-CoA (R02539, EC 6.2.1.30). Catalysed by phenylacetate-CoA ligase: M164_2670.
  5-Carboxy-2-pentenoyl-CoA => (3S)-3-Hydroxyadipyl-CoA. 5-Carboxy-2-pentenoyl-CoA + H2O <=> (3S)-3-Hydroxyadipyl-CoA (R06942, EC 4.2.1.17). Catalysed by enoyl-CoA hydratase: M164_2673.
  Phenylpropanoate => cis-3-(Carboxy-ethyl)-3,5-cyclo-hexadiene-1,2-diol. Phenylpropanoate + Oxygen + NADH + H+ <=> cis-3-(Carboxy-ethyl)-3,5-cyclo-hexadiene-1,2-diol + NAD+ (R06782, EC 1.14.12.19). Catalysed by 3-phenylpropionate/trans-cinnamate dioxygenase ferredoxin reductase component: M164_0356, M164_0417.
  Phenylacetyl-CoA => Phenylacetic acid. Phenylacetyl-CoA + H2O <=> Phenylacetic acid + CoA (R09840, EC 3.1.2.-). Catalysed by acyl-CoA thioesterase: M164_2675.
  Phenylpyruvate <=> L-Phenylalanine. L-Phenylalanine + 2-Oxoglutarate <=> Phenylpyruvate + L-Glutamate (R00694, EC 2.6.1.1, 2.6.1.9). Catalysed by aspartate aminotransferase: M164_1308; histidinol-phosphate aminotransferase: M164_1704, M164_1537.
  2-Phenylacetamide => Phenylacetic acid. 2-Phenylacetamide + H2O <=> Phenylacetic acid + Ammonia (R02540, EC 3.5.1.4). Catalysed by amidase: M164_0374.
